alpha-Linolenic acid metabolism in Lachnoclostridium phytofermentans 2 (metagenomic species pangenome msp_0115c)
Subsystem of Gut microbiome atlas model msp_0115c, a genome-scale metabolic model of Lachnoclostridium phytofermentans 2 (metagenomic species pangenome msp_0115c). It holds 3 reactions.
The model file names no subsystems; reactions are grouped by the subsystem or pathway that their identifiers have in BiGG, VMH, KEGG or MetaCyc, so a group may be only a fragment of its pathway.

- H2O + trans-2-Enoyl-OPC8-CoA -> 3-Hydroxy-OPC8-CoA in the cytosol. rxn07679 (EC 4.2.1.17, 4.2.1.74), no gene assigned.
- H2O + trans-2-Enoyl-OPC6-CoA -> 3-Hydroxy-OPC6-CoA in the cytosol. rxn07683 (EC 4.2.1.17, 4.2.1.74), no gene assigned.
- H2O + trans-2-Enoyl-OPC4-CoA -> 3-Hydroxy-OPC4-CoA in the cytosol. rxn07687 (EC 4.2.1.17, 4.2.1.74), no gene assigned.